One subsystem of Lactobacillus paracasei subsp. paracasei Lpp219 (Tjmoutinho/Lactobacillus), a genome-scale metabolic model of Lacticaseibacillus paracasei subsp. paracasei Lpp219: 7 reactions and 6 genes.
The model file names no subsystems; reactions are grouped by the subsystem or pathway that their identifiers have in BiGG, VMH, KEGG or MetaCyc, so a group may be only a fragment of its pathway.

- 2-Oxoglutarate + L-Tyrosine ⇌ L-Glutamate + p-hydroxyphenylpyruvate in the cytosol. L-Tyrosine:2-oxoglutarate aminotransferase (EC 2.6.1.1, 2.6.1.5, 2.6.1.57), encoded by (1256196_._3_._peg_._1390 or 1256196_._3_._peg_._2049) or (1256196_._3_._peg_._2115 or 1256196_._3_._peg_._2935) or (1256196_._3_._peg_._2445 or 1256196_._3_._peg_._2764).
- 4-Hydroxybenzoate + Farnesylfarnesylgeraniol → PPi + H+ + 3-Octaprenyl-4-hydroxybenzoate in the cytosol. all-trans-octaprenyl-diphosphate:4-hydroxybenzoate 3-octaprenyltransferase (EC 2.5.1.-, 2.5.1.39), no gene assigned.
- H+ + 3-Octaprenyl-4-hydroxybenzoate → CO2 + 2-Octaprenylphenol in the cytosol. 3-octaprenyl-4-hydroxybenzoate carboxy-lyase (EC 4.1.1.-), no gene assigned.
- S-Adenosyl-L-methionine + 2-Octaprenyl-6-hydroxyphenol → S-Adenosyl-homocysteine + H+ + 2-Octaprenyl-6-methoxyphenol in the cytosol. S-adenosyl-L-methionine:3-(all-trans-octaprenyl)benzene-1,2-diol 2-O-methyltransferase (EC 2.1.1.222), no gene assigned.
- S-Adenosyl-L-methionine + 2-Octaprenyl-6-methoxy-1,4-benzoquinone → S-Adenosyl-homocysteine + H+ + 2-Octaprenyl-3-methyl-6-methoxy-1,4-benzoquinone in the cytosol. rxn03397_c (EC 2.1.1.201), no gene assigned.
- NADPH + O2 + H+ + 2-Octaprenyl-3-methyl-6-methoxy-1,4-benzoquinone → H2O + NADP + 2-Octaprenyl-3-methyl-5-hydroxy-6-methoxy-1,4-benzoquinone in the cytosol. 2-Octaprenyl-3-methyl-6-methoxy-1,4-benzoquinone ,NADPH2:oxygen oxidoreductase (EC 1.14.13.-), no gene assigned.
- S-Adenosyl-L-methionine + 2-Octaprenyl-3-methyl-5-hydroxy-6-methoxy-1,4-benzoquinone → S-Adenosyl-homocysteine + H+ + Ubiquinone-8 in the cytosol. 3-demethylubiquinone-9 3-o-methyltransferase (EC 2.1.1.64), no gene assigned.

Subsystem: Ubiquinone and other terpenoid-quinone biosynthesis